One subsystem of bin35.fa_assembly.RAST.mdl (vicru93/Community-scale-metabolic-modelling-in-AD), a genome-scale metabolic model of an organism or community that the file does not name: 13 reactions and 10 genes.
The model file names no subsystems; reactions are grouped by the subsystem or pathway that their identifiers have in BiGG, VMH, KEGG or MetaCyc, so a group may be only a fragment of its pathway.

1. ATP:L-glutamate 5-phosphotransferase, EC 2.7.2.11
   ATP + L-Glutamate → ADP + L-Glutamyl 5-phosphate  (cytosol)
   Genes: bin35.fa_assembly.RAST.CDS.618

2. L-glutamate-5-semialdehyde:NADP+ 5-oxidoreductase (phosphorylating), EC 1.2.1.41
   NADPH + H+ + L-Glutamyl 5-phosphate → NADP + Phosphate + L-Glutamate5-semialdehyde  (cytosol)
   Genes: bin35.fa_assembly.RAST.CDS.619 and bin35.fa_assembly.RAST.CDS.619_mRNA

3. L-glutamate 5-semialdehyde dehydratase (spontaneous)
   L-Glutamate5-semialdehyde → H2O + H+ + 1-Pyrroline-5-carboxylate  (cytosol)

4. L-Proline:NADP+ 5-oxidoreductase, EC 1.5.1.2
   NADP + L-Proline ⇌ NADPH + 2 H+ + 1-Pyrroline-5-carboxylate  (cytosol)
   Genes: bin35.fa_assembly.RAST.CDS.2027_mRNA and bin35.fa_assembly.RAST.CDS.2027

5. L-Proline:NAD+ 5-oxidoreductase, EC 1.5.1.2
   NAD + L-Proline ⇌ NADH + 2 H+ + 1-Pyrroline-5-carboxylate  (cytosol)
   Genes: bin35.fa_assembly.RAST.CDS.2027_mRNA and bin35.fa_assembly.RAST.CDS.2027

6. L-Ornithine:2-oxo-acid aminotransferase, EC 2.6.1.13
   L-Glutamate + L-Glutamate5-semialdehyde → 2-Oxoglutarate + Ornithine  (cytosol)

7. N2-Acetyl-L-ornithine:L-glutamate N-acetyltransferase, EC 2.3.1.35
   L-Glutamate + N-Acetylornithine ⇌ Ornithine + N-Acetyl-L-glutamate  (cytosol)
   Genes: bin35.fa_assembly.RAST.CDS.377

8. L-ornithine carboxy-lyase (putrescine-forming), EC 4.1.1.17
   Ornithine + H+ → CO2 + Putrescine  (cytosol)

9. Carbamoyl-phosphate:L-ornithine carbamoyltransferase, EC 2.1.3.3
   Ornithine + Carbamoylphosphate → Phosphate + H+ + Citrulline  (cytosol)

10. Acetyl-CoA:L-glutamate N-acetyltransferase, EC 2.3.1.1
   Acetyl-CoA + L-Glutamate → CoA + H+ + N-Acetyl-L-glutamate  (cytosol)
   Genes: bin35.fa_assembly.RAST.CDS.377 and bin35.fa_assembly.RAST.CDS.2094 and bin35.fa_assembly.RAST.CDS.2094_mRNA

11. Agmatine amidinohydrolase, EC 3.5.3.11
   H2O + Agmatine → Urea + Putrescine  (cytosol)
   Genes: bin35.fa_assembly.RAST.CDS.1663 and bin35.fa_assembly.RAST.CDS.1663_mRNA

12. rxn05129
   Phosphocreatine → Phosphate + Creatinine  (cytosol)

13. 2,3-diketo-5-methylthio-1-phosphopentane degradation reaction
   3 H2O + 2 NAD + 2,3-diketo5-methylthio-1-phosphopentane → 4-methylthio 2-oxobutyrate + 2 NADH + Phosphate + Formate + 4 H+  (cytosol)

Subsystem: Arginine and proline metabolism